# Chlorocyclohexane and chlorobenzene degradation - Sagittula sp. P11
KEGG pathway sagu00361
Organism: Sagittula sp. P11 (Prokaryotes > Bacteria > Alphaproteobacteria > Sagittula)
The steps and any description are KEGG's general ones. This genome's genes are matched to them by orthology.
Class: Metabolism > Xenobiotics biodegradation and metabolism

Reactions:
* 2,5-Dichloro-carboxymethylenebut-2-en-4-olide => 2,5-Dichloro-4-oxohex-2-enedioate. 2,5-Dichloro-carboxymethylenebut-2-en-4-olide + H2O <=> 2,5-Dichloro-4-oxohex-2-enedioate (R06835, EC 3.1.1.45). Catalysed by carboxymethylenebutenolidase: CDO87_03915.
* Chloroacetic acid => Glycolate. Chloroacetic acid + H2O <=> Glycolate + Hydrochloric acid (R05287, EC 3.8.1.2, 3.8.1.3). Catalysed by 2-haloacid dehalogenase: CDO87_05980, CDO87_09360; haloacetate dehalogenase: CDO87_12750.
* cis-2-Chloro-4-carboxymethylenebut-2-en-1,4-olide => 2-Chloromaleylacetate. cis-2-Chloro-4-carboxymethylenebut-2-en-1,4-olide + H2O <=> 2-Chloromaleylacetate (R05511, EC 3.1.1.45). Catalysed by carboxymethylenebutenolidase: CDO87_03915.
* trans-4-Carboxymethylenebut-2-en-4-olide => 2-Maleylacetate. trans-4-Carboxymethylenebut-2-en-4-olide + H2O <=> 2-Maleylacetate (R06838, EC 3.1.1.45). Catalysed by carboxymethylenebutenolidase: CDO87_03915.
* 4-Chlorocatechol => 3-Chloro-cis,cis-muconate. 4-Chlorocatechol + Oxygen <=> 3-Chloro-cis,cis-muconate (R04258, EC 1.13.11.1). Catalysed by catechol 1,2-dioxygenase: CDO87_25950, CDO87_23475.
* cis-4-Carboxymethylenebut-2-en-4-olide => 2-Maleylacetate. cis-4-Carboxymethylenebut-2-en-4-olide + H2O <=> 2-Maleylacetate (R03893, EC 3.1.1.45). Catalysed by carboxymethylenebutenolidase: CDO87_03915.
* 3-Chloro-cis,cis-muconate => Protoanemonin. 3-Chloro-cis,cis-muconate <=> Protoanemonin + Hydrochloric acid + CO2 (R05390, EC 5.5.1.1). Catalysed by muconate cycloisomerase: CDO87_25945.
* Protoanemonin => cis-Acetylacrylate. Protoanemonin + H2O <=> cis-Acetylacrylate (R05510, EC 3.1.1.45). Catalysed by carboxymethylenebutenolidase: CDO87_03915.
* 4-Chlorocatechol => 5-Chloro-2-hydroxymuconic semialdehyde. 4-Chlorocatechol + Oxygen <=> 5-Chloro-2-hydroxymuconic semialdehyde (R05406, EC 1.13.11.2). Catalysed by catechol 2,3-dioxygenase: CDO87_05120.
* Tetrachlorocatechol => Tetrachloro-cis,cis-muconate. Tetrachlorocatechol + Oxygen <=> Tetrachloro-cis,cis-muconate (R09134, EC 1.13.11.1). Catalysed by catechol 1,2-dioxygenase: CDO87_25950, CDO87_23475.
* 2,3,5-Trichlorodienelactone => 2,3,5-Trichloromaleylacetate. 2,3,5-Trichlorodienelactone + H2O <=> 2,3,5-Trichloromaleylacetate (R09136, EC 3.1.1.45). Catalysed by carboxymethylenebutenolidase: CDO87_03915.
